Glyoxylate and dicarboxylate metabolism in Sphingomonas paucimobilis HER1398
Subsystem of AGORA 1.03 Sphingomonas paucimobilis HER1398, a genome-scale metabolic model of Sphingomonas paucimobilis HER1398. It holds 6 reactions and 7 genes.

reaction | equation | compartment | EC | gene rule | PMID
GLFRDO: glu-L[c]:ferredoxin oxidoreductase (transaminating) | Oxidized ferredoxin + 2 L-glutamate(1-) <-> 2-Oxoglutarate + Reduced ferredoxin + L-glutamine | cytosol | - | g.210585.CDS.165 | -
GLXO1: Glyoxylate Oxidase | glyoxylate + H2O + NAD+ -> 2 H+ + NADH + oxalate(2-) | cytosol | - | g.210585.CDS.413 or g.210585.CDS.4145 or g.210585.CDS.4321 | -
HPYRI: hydroxypyruvate isomerase | 3-hydroxypyruvate <-> 2-Hydroxy-3-oxopropanoate | cytosol | 5.3.1.22 | g.210585.CDS.2410 | -
TRSARr: tartronate semialdehyde reductase | 2-Hydroxy-3-oxopropanoate + H+ + NADH <-> D-glycerate + NAD+ | cytosol | 1.1.1, 1.1.1.60 | g.210585.CDS.2492 or g.210585.CDS.2492 | -
GLYCK2: Glycerate Kinase | ATP + D-glycerate -> D-Glycerate 2-phosphate + ADP + H+ | cytosol | 2.7.1.165, 2.7.1.31 | g.210585.CDS.2518 | -
TRSARry: tartronate semialdehyde reductase, NADP | 2-Hydroxy-3-oxopropanoate + H+ + NADPH -> D-glycerate + NADP+ | cytosol | - | g.210585.CDS.2492 or g.210585.CDS.2492 | -

Genes: g.210585.CDS.165, g.210585.CDS.413, g.210585.CDS.4145, g.210585.CDS.4321, g.210585.CDS.2518, g.210585.CDS.2410, g.210585.CDS.2492